AGORA2 Pseudomonas putida LS46: Pentose and glucuronate interconversions
Organism: Pseudomonas putida LS46
4 reactions and 6 genes.
Reactions are grouped by the subsystem they have in other AGORA2 strains.

- 2,5-Dioxopentanoate + H2O + NADP+ ⇌ 2-Oxoglutarate + 2 H+ + NADPH in the cytoplasm. 2,5-dioxopentanoate:NADP+ 5-oxidoreductase (EC 1.2.1.3, 1.2.1.26), encoded by PPUTLS46_RS02020 or PPUTLS46_RS21155.
- D-ribulose 5-phosphate(2-) ⇌ D-Arabinose 5-phosphate in the cytoplasm. arabinose-5-phosphate isomerase (EC 5.3.1.13), encoded by PPUTLS46_RS22625 or PPUTLS46_RS15565.
- D-Altronate → 2-Dehydro-3-deoxy-D-gluconate + H2O in the cytoplasm. altronate hydrolase (EC 4.2.1.7), encoded by PPUTLS46_RS18480.
- L-Ribulose 5-phosphate ⇌ L-Xylulose 5-phosphate in the cytoplasm. L-ribulose-5-phosphate 3-epimerase, encoded by 1193146.3.4755_38.peg.